kegg_model (ArnaudBelcour/kegg2bipartitegraph): GPI-anchor biosynthesis, core oligosaccharide
Organism: an organism or community that the file does not name
9 reactions and 19 genes.

reaction | equation | compartment | EC | gene rule | PMID
R05916_c | UDP-N-acetyl-D-glucosamine + 1-Phosphatidyl-D-myo-inositol => UDP + (GlcNAc)1 (Ino-P)1 | cytosol | - | K03857 or K03858 or K03859 or K03860 or K03861 or K09658 or K11001 or K11002 | -
R05917 | (GlcNAc)1 (Ino-P)1 + H2O => (GlcN)1 (Ino-P)1 + Acetate | cytosol | - | K03434 | -
R05918_c | (GlcN)1 (Ino-P)1 + Palmitoyl-CoA => (GlcN)1 (Ino(acyl)-P)1 + CoA | cytosol | - | K05283 | -
R05919_c | Dolichyl phosphate D-mannose + (GlcN)1 (Ino(acyl)-P)1 => Dolichyl phosphate + (GlcN)1 (Ino(acyl)-P)1 (Man)1 | cytosol | - | K05284 or K07541 | -
R12350 | (GlcN)1 (Ino(acyl)-P)1 (Man)1 + Dolichyl phosphate D-mannose => (GlcN)1 (Ino(acyl)-P)1 (Man)2 + Dolichyl phosphate | cytosol | - | K07542 or K27880 | -
R12351 | (GlcN)1 (Ino(acyl)-P)1 (Man)2 + Phosphatidylethanolamine => (GlcN)1 (Ino(acyl)-P)1 (Man)2 (EtN)1 (P)1 + 1,2-Diacyl-sn-glycerol | cytosol | - | K05285 | -
R05922_c | Dolichyl phosphate D-mannose + (GlcN)1 (Ino(acyl)-P)1 (Man)2 (EtN)1 (P)1 => Dolichyl phosphate + (GlcN)1 (Ino(acyl)-P)1 (Man)3 (EtN)1 (P)1 | cytosol | - | K05286 | -
R08107 | Phosphatidylethanolamine + (GlcN)1 (Ino(acyl)-P)1 (Man)3 (EtN)1 (P)1 => 1,2-Diacyl-sn-glycerol + (GlcN)1 (Ino(acyl)-P)1 (Man)3 (EtN)2 (P)2 | cytosol | - | K05287 or K05288 | -
R12702 | Phosphatidylethanolamine + (GlcN)1 (Ino(acyl)-P)1 (Man)3 (EtN)2 (P)2 => 1,2-Diacyl-sn-glycerol + (GlcN)1 (Ino(acyl)-P)1 (Man)3 (EtN)3 (P)3 | cytosol | - | K05287 or K05310 | -